SRR9206270.asm1 (Gibbons-Lab/2021_microbiome_course_data): Exchange and demand reactions
Organism: an organism or community that the file does not name
242 reactions.

Boundary reactions, cytosol, leaves the system: P-Cresol; S-Adenosyl-4-methylthio-2-oxobutanoate; Lipoate (protein bound); Siroheme.
Boundary reactions, extracellular space, both ways: (S)-Propane-1,2-diol; 1,4-alpha-D-glucan; 2',3'-Cyclic AMP; 2',3'-Cyclic CMP; 2',3'-Cyclic GMP; 2',3'-Cyclic UMP; 2,5-diketo-D-gluconate; 2-Aminoethylphosphonate; 2-Dehydro-D-gluconate; N 2 methyl 3 5 dinitrophenyl 4 methyl 3 5 dinitroaniline; 2 methylpropanoic acid; 2-Phosphoglycolate; N N bis 3 5 dinitrotolyl amine; 3 AMP; 3 CMP; 3 methylbutanoic acid; 3 UMP; 4-Amino-5-hydroxymethyl-2-methylpyrimidine; 4-Hydroxy-benzyl alcohol; 4-Hydroxyphenylacetate; Trans 4 Hydroxy L proline; 4 Oxopentanoate; 5'-deoxyribose; 5-Methylthio-D-ribose; L-alanine-D-glutamate-meso-2,6-diaminoheptanedioate-D-alanine; L-alanine-D-glutamate-meso-2,6-diaminoheptanedioate; L-alanine-D-glutamate; L-alanine-L-glutamate; Alpha L Arabinan; L-Cysteate; 3 Hydroxy 10 phenyldecanoic acid; 3 Hydroxy 7 phenylheptanoic acid; 3 Hydroxy 6 phenylhexanoic acid; 3 Hydroxy 9 phenylnonanoic acid; 3 Hydroxy 8 phenyloctanoic acid; 3 Hydroxy 5 phenylpentanoic acic; 4-aminobenzoate-glutamate; L Arabinitol; Acetaldehyde; N-Acetyl-L-glutamate; R Acetoin; Acetamide; Adenine; D-Alanine; L-Alanine; Alginate 5 units of D mannuronate completelly acetylated; D-Allose; N-Acetyl-D-glucosamine(anhydrous)N-Acetylmuramic acid; D Arabinose; L-Arabinose; Alpha-L-Arabinan (3 subunits); L-Arginine; L-Asparagine; Arsenite; L-Aspartate; Biotin; Benzoate; Calcium; L-Carnosine; Cellobiose; Choline; Choline sulfate; Chsterol c; Citrate; Chloride; Carboxymycobactin T (R=8 carbon, final carbon is carboxyl group); CO2; Carbon monoxide; Coenzyme A; Co2+; L-Carnitine; Copper; L-Cysteine; 2,3-dihydroxybenzoate; DAMP; Decanoate (n-C10:0); DCMP; DGMP; DIMP C10H12N4O7P; Deoxyribose; DTMP; DUMP; 1-deoxy-D-xylulose; Enterochelin; Formaldehyde; Fe2+; Iron (Fe3+); Fe(III)dicitrate; 2-3-dihydroxybenzoylserine trimer-Fe-III; Ferrypyoverdine P putida KT2440 specific; Fe-enterobactin; Folate; D-Fructose; L-Fucose; Fumarate; Sn-Glycero-3-phosphocholine; Glycerophosphoglycerol; Glycerophosphoserine; Beta D-Galactose; D-Galactose; D-Galactarate; D-Galactonate; D Galactarate; Galactitol; D-Galacturonate; Glycolaldehyde; D-Glucose; D Gluconate; D-Glucuronate; L-Glutamine; L-Glutamate; Beta-1,3/1,4-glucan (Barley, n=4, Glc beta1->3,4 Glc); Beta-1,3/1,4-glucan (Barley, n=6, Glc beta1->3,4 Glc); Glycine; D-Glyceraldehyde; Glycine betaine; Glycerol 3-phosphate; Glycerol; Glycolate; Reduced glutathione; Guanine; Hydrogen; Hydrogen peroxide; H2O; Hydrogen sulfide; H+; Hydroxylamine; Bicarbonate; 3-[(3aS,4S,5R,7aS)-5-hydroxy-7a-methyl-1-oxo-octahydro-1H-indene-4-carboxylate; L-Histidine; Heptanoate; Hexanoate (n-C6:0); Isobutanol; L-Isoleucine; IMP; Indole; Myo-Inositol; Iron bound extracellular staphyloferrin A; Iron bound extracellular staphyloferrin B; Potassium; D-Lactate; L-Lactate; Lactose; L-Leucine; Lipoate; Laminaribiose; L-Lysine; L-Lyxose; M-Xylene; D-Malate.
Boundary reactions, extracellular space, both ways: L-Malate; Maltose; D-Mannose; Mannotetraose; Methanol; D-Methionine; L-Methionine; L methionine R oxide; L Methionine S oxide; Magnesium; Manganese; Molybdate; Methanesulfonate; Nitrogen; Ammonium; Nitrite; Nitrate; Nitric oxide; O2; Octadecenoate (n-C18:1); Octanoate (n-C8:0); Ornithine; Oxalate; P-methyltoluene; Phenylacetaldehyde; Phenethylamine; L-Phenylalanine; 10 Phenyldecanoic acid; 7 Phenylheptanoic acid; 6 Phenylhexanoic acid; Protoheme; 9 Phenylnonanoic acid; 8 Phenyloctanoic acid; 5 phenylvaleric acid; Phosphate; Pimelate; Diphosphate; L-Proline; L-Prolinylglycine; Pentanoate; Putrescine; Pyoverdine P putida specific; Raffinose; D-Ribose; Riboflavin C17H20N4O6; L-Rhamnose; Sulfur; Salicylate; Salmochelin-S4; Salmochelin-S4-Fe-III; D-Sorbitol; Selenate; D-Serine; L-Serine; Siroheme; Selenite; Sulfite; Sulfate; Spermidine; Staphyloferrin A; Staphyloferrin B; Succinate; Sucrose; D-tartrate; Taurine; Tetrathionate; Thiamin; L-Threonine; Thymine; 2 4 6 Trinitrotoluene; Toluene; Trehalose; L-Tryptophan; L-Tyrosine; UDP-N-acetyl-D-glucosamine; Undecaprenyl diphosphate; Undecaprenyl phosphate; Uracil; Urate; Urea; L-Valine; Xanthine; Xanthosine 5'-phosphate; Xylotriose; D-Xylose; Xylan (4 backbone units, 1 glcur side chain); Xylobiose; Zinc.